One subsystem of ecModel (SysBioChalmers/EnzymeConstrained_humanModels), a genome-scale metabolic model of Homo sapiens: 706 reactions and 7 genes (part 1 of 4).

- ATP + CoA + oleate → pmet_HMR_0263 in the cytosol. (arm), encoded by ACSL4 or ACSL3 or SLC27A2 or ACSL1 or ACSL5.
- 0.0095785 prot_O60488 [extracellular] + pmet_HMR_0263 [cytosol] → AMP [cytosol] + oleoyl-CoA [cytosol] + PPi [cytosol]. (No1), encoded by ACSL4.
- 0.0095785 prot_O95573 [extracellular] + pmet_HMR_0263 [cytosol] → AMP [cytosol] + oleoyl-CoA [cytosol] + PPi [cytosol]. (No2), encoded by ACSL3.
- 0.0095785 prot_O14975 [extracellular] + pmet_HMR_0263 [cytosol] → AMP [cytosol] + oleoyl-CoA [cytosol] + PPi [cytosol]. (No3), encoded by SLC27A2.
- 0.0095785 prot_P33121 [extracellular] + pmet_HMR_0263 [cytosol] → AMP [cytosol] + oleoyl-CoA [cytosol] + PPi [cytosol]. (No4), encoded by ACSL1.
- 0.0095785 prot_Q9ULC5 [extracellular] + pmet_HMR_0263 [cytosol] → AMP [cytosol] + oleoyl-CoA [cytosol] + PPi [cytosol]. (No5), encoded by ACSL5.
- AMP + lauroyl-CoA + PPi → pmet_HMR_0188 in the cytosol. (arm), encoded by ACSL4 or ACSL3 or SLC27A2 or ACSL1 or ACSL5.
- pmet_HMR_0188 [cytosol] + 0.00023148 prot_O60488 [extracellular] → ATP [cytosol] + CoA [cytosol] + lauric acid [cytosol]. (No1), encoded by ACSL4.
- ATP + CoA + lauric acid → pmet_HMR_0188_REV in the cytosol. (reversible) (arm), encoded by ACSL4 or ACSL3 or SLC27A2 or ACSL1 or ACSL5.
- 0.0095785 prot_O60488 [extracellular] + pmet_HMR_0188_REV [cytosol] → AMP [cytosol] + lauroyl-CoA [cytosol] + PPi [cytosol]. (reversible) (No1), encoded by ACSL4.
- 0.0095785 prot_O95573 [extracellular] + pmet_HMR_0188_REV [cytosol] → AMP [cytosol] + lauroyl-CoA [cytosol] + PPi [cytosol]. (reversible) (No2), encoded by ACSL3.
- 0.0095785 prot_O14975 [extracellular] + pmet_HMR_0188_REV [cytosol] → AMP [cytosol] + lauroyl-CoA [cytosol] + PPi [cytosol]. (reversible) (No3), encoded by SLC27A2.
- 0.0095785 prot_P33121 [extracellular] + pmet_HMR_0188_REV [cytosol] → AMP [cytosol] + lauroyl-CoA [cytosol] + PPi [cytosol]. (reversible) (No4), encoded by ACSL1.
- 0.0095785 prot_Q9ULC5 [extracellular] + pmet_HMR_0188_REV [cytosol] → AMP [cytosol] + lauroyl-CoA [cytosol] + PPi [cytosol]. (reversible) (No5), encoded by ACSL5.
- pmet_HMR_0188 [cytosol] + 0.00023148 prot_O95573 [extracellular] → ATP [cytosol] + CoA [cytosol] + lauric acid [cytosol]. (No2), encoded by ACSL3.
- pmet_HMR_0188 [cytosol] + 0.00023148 prot_O14975 [extracellular] → ATP [cytosol] + CoA [cytosol] + lauric acid [cytosol]. (No3), encoded by SLC27A2.
- pmet_HMR_0188 [cytosol] + 0.00023148 prot_P33121 [extracellular] → ATP [cytosol] + CoA [cytosol] + lauric acid [cytosol]. (No4), encoded by ACSL1.
- pmet_HMR_0188 [cytosol] + 0.00023148 prot_Q9ULC5 [extracellular] → ATP [cytosol] + CoA [cytosol] + lauric acid [cytosol]. (No5), encoded by ACSL5.
- AMP + PPi + tridecanoyl-CoA → pmet_HMR_0192 in the cytosol. (arm), encoded by ACSL4 or ACSL3 or SLC27A2 or ACSL1 or ACSL5.
- 0.00023148 prot_O60488 [extracellular] + pmet_HMR_0192 [cytosol] → ATP [cytosol] + CoA [cytosol] + tridecylic acid [cytosol]. (No1), encoded by ACSL4.
- ATP + CoA + tridecylic acid → pmet_HMR_0192_REV in the cytosol. (reversible) (arm), encoded by ACSL4 or ACSL3 or SLC27A2 or ACSL1 or ACSL5.
- 0.0095785 prot_O60488 [extracellular] + pmet_HMR_0192_REV [cytosol] → AMP [cytosol] + PPi [cytosol] + tridecanoyl-CoA [cytosol]. (reversible) (No1), encoded by ACSL4.
- 0.0095785 prot_O95573 [extracellular] + pmet_HMR_0192_REV [cytosol] → AMP [cytosol] + PPi [cytosol] + tridecanoyl-CoA [cytosol]. (reversible) (No2), encoded by ACSL3.
- 0.0095785 prot_O14975 [extracellular] + pmet_HMR_0192_REV [cytosol] → AMP [cytosol] + PPi [cytosol] + tridecanoyl-CoA [cytosol]. (reversible) (No3), encoded by SLC27A2.
- 0.0095785 prot_P33121 [extracellular] + pmet_HMR_0192_REV [cytosol] → AMP [cytosol] + PPi [cytosol] + tridecanoyl-CoA [cytosol]. (reversible) (No4), encoded by ACSL1.
- 0.0095785 prot_Q9ULC5 [extracellular] + pmet_HMR_0192_REV [cytosol] → AMP [cytosol] + PPi [cytosol] + tridecanoyl-CoA [cytosol]. (reversible) (No5), encoded by ACSL5.
- 0.00023148 prot_O95573 [extracellular] + pmet_HMR_0192 [cytosol] → ATP [cytosol] + CoA [cytosol] + tridecylic acid [cytosol]. (No2), encoded by ACSL3.
- 0.00023148 prot_O14975 [extracellular] + pmet_HMR_0192 [cytosol] → ATP [cytosol] + CoA [cytosol] + tridecylic acid [cytosol]. (No3), encoded by SLC27A2.
- 0.00023148 prot_P33121 [extracellular] + pmet_HMR_0192 [cytosol] → ATP [cytosol] + CoA [cytosol] + tridecylic acid [cytosol]. (No4), encoded by ACSL1.
- 0.00023148 prot_Q9ULC5 [extracellular] + pmet_HMR_0192 [cytosol] → ATP [cytosol] + CoA [cytosol] + tridecylic acid [cytosol]. (No5), encoded by ACSL5.
- AMP + myristoyl-CoA + PPi → pmet_HMR_0196 in the cytosol. (arm), encoded by ACSL4 or ACSL3 or SLC27A2 or ACSL1 or ACSL5.
- 0.00023148 prot_O60488 [extracellular] + pmet_HMR_0196 [cytosol] → ATP [cytosol] + CoA [cytosol] + myristic acid [cytosol]. (No1), encoded by ACSL4.
- ATP + CoA + myristic acid → pmet_HMR_0196_REV in the cytosol. (reversible) (arm), encoded by ACSL4 or ACSL3 or SLC27A2 or ACSL1 or ACSL5.
- 0.0095785 prot_O60488 [extracellular] + pmet_HMR_0196_REV [cytosol] → AMP [cytosol] + myristoyl-CoA [cytosol] + PPi [cytosol]. (reversible) (No1), encoded by ACSL4.
- 0.0095785 prot_O95573 [extracellular] + pmet_HMR_0196_REV [cytosol] → AMP [cytosol] + myristoyl-CoA [cytosol] + PPi [cytosol]. (reversible) (No2), encoded by ACSL3.
- 0.0095785 prot_O14975 [extracellular] + pmet_HMR_0196_REV [cytosol] → AMP [cytosol] + myristoyl-CoA [cytosol] + PPi [cytosol]. (reversible) (No3), encoded by SLC27A2.
- 0.0095785 prot_P33121 [extracellular] + pmet_HMR_0196_REV [cytosol] → AMP [cytosol] + myristoyl-CoA [cytosol] + PPi [cytosol]. (reversible) (No4), encoded by ACSL1.
- 0.0095785 prot_Q9ULC5 [extracellular] + pmet_HMR_0196_REV [cytosol] → AMP [cytosol] + myristoyl-CoA [cytosol] + PPi [cytosol]. (reversible) (No5), encoded by ACSL5.
- 0.00023148 prot_O95573 [extracellular] + pmet_HMR_0196 [cytosol] → ATP [cytosol] + CoA [cytosol] + myristic acid [cytosol]. (No2), encoded by ACSL3.
- 0.00023148 prot_O14975 [extracellular] + pmet_HMR_0196 [cytosol] → ATP [cytosol] + CoA [cytosol] + myristic acid [cytosol]. (No3), encoded by SLC27A2.
- 0.00023148 prot_P33121 [extracellular] + pmet_HMR_0196 [cytosol] → ATP [cytosol] + CoA [cytosol] + myristic acid [cytosol]. (No4), encoded by ACSL1.
- 0.00023148 prot_Q9ULC5 [extracellular] + pmet_HMR_0196 [cytosol] → ATP [cytosol] + CoA [cytosol] + myristic acid [cytosol]. (No5), encoded by ACSL5.
- (9E)-tetradecenoic acid + ATP + CoA → pmet_HMR_0200 in the cytosol. (arm), encoded by ACSL4 or ACSL3 or SLC27A2 or ACSL1 or ACSL5.
- 0.0095785 prot_O60488 [extracellular] + pmet_HMR_0200 [cytosol] → (9E)-tetradecenoyl-CoA [cytosol] + AMP [cytosol] + PPi [cytosol]. (No1), encoded by ACSL4.
- (9E)-tetradecenoyl-CoA + AMP + PPi → pmet_HMR_0200_REV in the cytosol. (reversible) (arm), encoded by ACSL4 or ACSL3 or SLC27A2 or ACSL1 or ACSL5.
- 0.00023148 prot_O60488 [extracellular] + pmet_HMR_0200_REV [cytosol] → (9E)-tetradecenoic acid [cytosol] + ATP [cytosol] + CoA [cytosol]. (reversible) (No1), encoded by ACSL4.
- 0.00023148 prot_O95573 [extracellular] + pmet_HMR_0200_REV [cytosol] → (9E)-tetradecenoic acid [cytosol] + ATP [cytosol] + CoA [cytosol]. (reversible) (No2), encoded by ACSL3.
- 0.00023148 prot_O14975 [extracellular] + pmet_HMR_0200_REV [cytosol] → (9E)-tetradecenoic acid [cytosol] + ATP [cytosol] + CoA [cytosol]. (reversible) (No3), encoded by SLC27A2.
- 0.00023148 prot_P33121 [extracellular] + pmet_HMR_0200_REV [cytosol] → (9E)-tetradecenoic acid [cytosol] + ATP [cytosol] + CoA [cytosol]. (reversible) (No4), encoded by ACSL1.
- 0.00023148 prot_Q9ULC5 [extracellular] + pmet_HMR_0200_REV [cytosol] → (9E)-tetradecenoic acid [cytosol] + ATP [cytosol] + CoA [cytosol]. (reversible) (No5), encoded by ACSL5.
- 0.0095785 prot_O95573 [extracellular] + pmet_HMR_0200 [cytosol] → (9E)-tetradecenoyl-CoA [cytosol] + AMP [cytosol] + PPi [cytosol]. (No2), encoded by ACSL3.
- 0.0095785 prot_O14975 [extracellular] + pmet_HMR_0200 [cytosol] → (9E)-tetradecenoyl-CoA [cytosol] + AMP [cytosol] + PPi [cytosol]. (No3), encoded by SLC27A2.
- 0.0095785 prot_P33121 [extracellular] + pmet_HMR_0200 [cytosol] → (9E)-tetradecenoyl-CoA [cytosol] + AMP [cytosol] + PPi [cytosol]. (No4), encoded by ACSL1.
- 0.0095785 prot_Q9ULC5 [extracellular] + pmet_HMR_0200 [cytosol] → (9E)-tetradecenoyl-CoA [cytosol] + AMP [cytosol] + PPi [cytosol]. (No5), encoded by ACSL5.
- (7Z)-tetradecenoic acid + ATP + CoA → pmet_HMR_0204 in the cytosol. (arm), encoded by ACSL4 or ACSL3 or SLC27A2 or ACSL1 or ACSL5.
- 0.0095785 prot_O60488 [extracellular] + pmet_HMR_0204 [cytosol] → (7Z)-tetradecenoyl-CoA [cytosol] + AMP [cytosol] + PPi [cytosol]. (No1), encoded by ACSL4.
- (7Z)-tetradecenoyl-CoA + AMP + PPi → pmet_HMR_0204_REV in the cytosol. (reversible) (arm), encoded by ACSL4 or ACSL3 or SLC27A2 or ACSL1 or ACSL5.
- 0.00023148 prot_O60488 [extracellular] + pmet_HMR_0204_REV [cytosol] → (7Z)-tetradecenoic acid [cytosol] + ATP [cytosol] + CoA [cytosol]. (reversible) (No1), encoded by ACSL4.
- 0.00023148 prot_O95573 [extracellular] + pmet_HMR_0204_REV [cytosol] → (7Z)-tetradecenoic acid [cytosol] + ATP [cytosol] + CoA [cytosol]. (reversible) (No2), encoded by ACSL3.
- 0.00023148 prot_O14975 [extracellular] + pmet_HMR_0204_REV [cytosol] → (7Z)-tetradecenoic acid [cytosol] + ATP [cytosol] + CoA [cytosol]. (reversible) (No3), encoded by SLC27A2.
- 0.00023148 prot_P33121 [extracellular] + pmet_HMR_0204_REV [cytosol] → (7Z)-tetradecenoic acid [cytosol] + ATP [cytosol] + CoA [cytosol]. (reversible) (No4), encoded by ACSL1.
- 0.00023148 prot_Q9ULC5 [extracellular] + pmet_HMR_0204_REV [cytosol] → (7Z)-tetradecenoic acid [cytosol] + ATP [cytosol] + CoA [cytosol]. (reversible) (No5), encoded by ACSL5.
- 0.0095785 prot_O95573 [extracellular] + pmet_HMR_0204 [cytosol] → (7Z)-tetradecenoyl-CoA [cytosol] + AMP [cytosol] + PPi [cytosol]. (No2), encoded by ACSL3.
- 0.0095785 prot_O14975 [extracellular] + pmet_HMR_0204 [cytosol] → (7Z)-tetradecenoyl-CoA [cytosol] + AMP [cytosol] + PPi [cytosol]. (No3), encoded by SLC27A2.
- 0.0095785 prot_P33121 [extracellular] + pmet_HMR_0204 [cytosol] → (7Z)-tetradecenoyl-CoA [cytosol] + AMP [cytosol] + PPi [cytosol]. (No4), encoded by ACSL1.
- 0.0095785 prot_Q9ULC5 [extracellular] + pmet_HMR_0204 [cytosol] → (7Z)-tetradecenoyl-CoA [cytosol] + AMP [cytosol] + PPi [cytosol]. (No5), encoded by ACSL5.
- 5-tetradecenoyl-CoA + AMP + PPi → pmet_HMR_0209 in the cytosol. (arm), encoded by ACSL4 or ACSL3 or SLC27A2 or ACSL1 or ACSL5.
- 0.00023148 prot_O60488 [extracellular] + pmet_HMR_0209 [cytosol] → ATP [cytosol] + CoA [cytosol] + physeteric acid [cytosol]. (No1), encoded by ACSL4.
- ATP + CoA + physeteric acid → pmet_HMR_0209_REV in the cytosol. (reversible) (arm), encoded by ACSL4 or ACSL3 or SLC27A2 or ACSL1 or ACSL5.
- 0.0095785 prot_O60488 [extracellular] + pmet_HMR_0209_REV [cytosol] → 5-tetradecenoyl-CoA [cytosol] + AMP [cytosol] + PPi [cytosol]. (reversible) (No1), encoded by ACSL4.
- 0.0095785 prot_O95573 [extracellular] + pmet_HMR_0209_REV [cytosol] → 5-tetradecenoyl-CoA [cytosol] + AMP [cytosol] + PPi [cytosol]. (reversible) (No2), encoded by ACSL3.
- 0.0095785 prot_O14975 [extracellular] + pmet_HMR_0209_REV [cytosol] → 5-tetradecenoyl-CoA [cytosol] + AMP [cytosol] + PPi [cytosol]. (reversible) (No3), encoded by SLC27A2.
- 0.0095785 prot_P33121 [extracellular] + pmet_HMR_0209_REV [cytosol] → 5-tetradecenoyl-CoA [cytosol] + AMP [cytosol] + PPi [cytosol]. (reversible) (No4), encoded by ACSL1.
- 0.0095785 prot_Q9ULC5 [extracellular] + pmet_HMR_0209_REV [cytosol] → 5-tetradecenoyl-CoA [cytosol] + AMP [cytosol] + PPi [cytosol]. (reversible) (No5), encoded by ACSL5.
- 0.00023148 prot_O95573 [extracellular] + pmet_HMR_0209 [cytosol] → ATP [cytosol] + CoA [cytosol] + physeteric acid [cytosol]. (No2), encoded by ACSL3.
- 0.00023148 prot_O14975 [extracellular] + pmet_HMR_0209 [cytosol] → ATP [cytosol] + CoA [cytosol] + physeteric acid [cytosol]. (No3), encoded by SLC27A2.
- 0.00023148 prot_P33121 [extracellular] + pmet_HMR_0209 [cytosol] → ATP [cytosol] + CoA [cytosol] + physeteric acid [cytosol]. (No4), encoded by ACSL1.
- 0.00023148 prot_Q9ULC5 [extracellular] + pmet_HMR_0209 [cytosol] → ATP [cytosol] + CoA [cytosol] + physeteric acid [cytosol]. (No5), encoded by ACSL5.
- AMP + pentadecanoyl-CoA + PPi → pmet_HMR_0213 in the cytosol. (arm), encoded by ACSL4 or ACSL3 or SLC27A2 or ACSL1 or ACSL5.
- 0.00023148 prot_O60488 [extracellular] + pmet_HMR_0213 [cytosol] → ATP [cytosol] + CoA [cytosol] + pentadecylic acid [cytosol]. (No1), encoded by ACSL4.
- ATP + CoA + pentadecylic acid → pmet_HMR_0213_REV in the cytosol. (reversible) (arm), encoded by ACSL4 or ACSL3 or SLC27A2 or ACSL1 or ACSL5.
- 0.0095785 prot_O60488 [extracellular] + pmet_HMR_0213_REV [cytosol] → AMP [cytosol] + pentadecanoyl-CoA [cytosol] + PPi [cytosol]. (reversible) (No1), encoded by ACSL4.
- 0.0095785 prot_O95573 [extracellular] + pmet_HMR_0213_REV [cytosol] → AMP [cytosol] + pentadecanoyl-CoA [cytosol] + PPi [cytosol]. (reversible) (No2), encoded by ACSL3.
- 0.0095785 prot_O14975 [extracellular] + pmet_HMR_0213_REV [cytosol] → AMP [cytosol] + pentadecanoyl-CoA [cytosol] + PPi [cytosol]. (reversible) (No3), encoded by SLC27A2.
- 0.0095785 prot_P33121 [extracellular] + pmet_HMR_0213_REV [cytosol] → AMP [cytosol] + pentadecanoyl-CoA [cytosol] + PPi [cytosol]. (reversible) (No4), encoded by ACSL1.
- 0.0095785 prot_Q9ULC5 [extracellular] + pmet_HMR_0213_REV [cytosol] → AMP [cytosol] + pentadecanoyl-CoA [cytosol] + PPi [cytosol]. (reversible) (No5), encoded by ACSL5.
- 0.00023148 prot_O95573 [extracellular] + pmet_HMR_0213 [cytosol] → ATP [cytosol] + CoA [cytosol] + pentadecylic acid [cytosol]. (No2), encoded by ACSL3.
- 0.00023148 prot_O14975 [extracellular] + pmet_HMR_0213 [cytosol] → ATP [cytosol] + CoA [cytosol] + pentadecylic acid [cytosol]. (No3), encoded by SLC27A2.
- 0.00023148 prot_P33121 [extracellular] + pmet_HMR_0213 [cytosol] → ATP [cytosol] + CoA [cytosol] + pentadecylic acid [cytosol]. (No4), encoded by ACSL1.
- 0.00023148 prot_Q9ULC5 [extracellular] + pmet_HMR_0213 [cytosol] → ATP [cytosol] + CoA [cytosol] + pentadecylic acid [cytosol]. (No5), encoded by ACSL5.
- AMP + palmitoyl-CoA + PPi → pmet_HMR_0217 in the cytosol. (arm), encoded by ACSL4 or ACSL3 or SLC27A2 or ACSL1 or ACSL5.
- 0.00023148 prot_O60488 [extracellular] + pmet_HMR_0217 [cytosol] → ATP [cytosol] + CoA [cytosol] + palmitate [cytosol]. (No1), encoded by ACSL4.
- ATP + CoA + palmitate → pmet_HMR_0217_REV in the cytosol. (reversible) (arm), encoded by ACSL4 or ACSL3 or SLC27A2 or ACSL1 or ACSL5.
- 0.0095785 prot_O60488 [extracellular] + pmet_HMR_0217_REV [cytosol] → AMP [cytosol] + palmitoyl-CoA [cytosol] + PPi [cytosol]. (reversible) (No1), encoded by ACSL4.
- 0.0095785 prot_O95573 [extracellular] + pmet_HMR_0217_REV [cytosol] → AMP [cytosol] + palmitoyl-CoA [cytosol] + PPi [cytosol]. (reversible) (No2), encoded by ACSL3.
- 0.0095785 prot_O14975 [extracellular] + pmet_HMR_0217_REV [cytosol] → AMP [cytosol] + palmitoyl-CoA [cytosol] + PPi [cytosol]. (reversible) (No3), encoded by SLC27A2.
- 0.0095785 prot_P33121 [extracellular] + pmet_HMR_0217_REV [cytosol] → AMP [cytosol] + palmitoyl-CoA [cytosol] + PPi [cytosol]. (reversible) (No4), encoded by ACSL1.
- 0.0095785 prot_Q9ULC5 [extracellular] + pmet_HMR_0217_REV [cytosol] → AMP [cytosol] + palmitoyl-CoA [cytosol] + PPi [cytosol]. (reversible) (No5), encoded by ACSL5.
- 0.00023148 prot_O95573 [extracellular] + pmet_HMR_0217 [cytosol] → ATP [cytosol] + CoA [cytosol] + palmitate [cytosol]. (No2), encoded by ACSL3.
- 0.00023148 prot_O14975 [extracellular] + pmet_HMR_0217 [cytosol] → ATP [cytosol] + CoA [cytosol] + palmitate [cytosol]. (No3), encoded by SLC27A2.
- 0.00023148 prot_P33121 [extracellular] + pmet_HMR_0217 [cytosol] → ATP [cytosol] + CoA [cytosol] + palmitate [cytosol]. (No4), encoded by ACSL1.
- 0.00023148 prot_Q9ULC5 [extracellular] + pmet_HMR_0217 [cytosol] → ATP [cytosol] + CoA [cytosol] + palmitate [cytosol]. (No5), encoded by ACSL5.
- AMP + palmitoleoyl-CoA + PPi → pmet_HMR_0226 in the cytosol. (arm), encoded by ACSL4 or ACSL3 or SLC27A2 or ACSL1 or ACSL5.
- 0.00023148 prot_O60488 [extracellular] + pmet_HMR_0226 [cytosol] → ATP [cytosol] + CoA [cytosol] + palmitolate [cytosol]. (No1), encoded by ACSL4.
- ATP + CoA + palmitolate → pmet_HMR_0226_REV in the cytosol. (reversible) (arm), encoded by ACSL4 or ACSL3 or SLC27A2 or ACSL1 or ACSL5.
- 0.0095785 prot_O60488 [extracellular] + pmet_HMR_0226_REV [cytosol] → AMP [cytosol] + palmitoleoyl-CoA [cytosol] + PPi [cytosol]. (reversible) (No1), encoded by ACSL4.
- 0.0095785 prot_O95573 [extracellular] + pmet_HMR_0226_REV [cytosol] → AMP [cytosol] + palmitoleoyl-CoA [cytosol] + PPi [cytosol]. (reversible) (No2), encoded by ACSL3.
- 0.0095785 prot_O14975 [extracellular] + pmet_HMR_0226_REV [cytosol] → AMP [cytosol] + palmitoleoyl-CoA [cytosol] + PPi [cytosol]. (reversible) (No3), encoded by SLC27A2.
- 0.0095785 prot_P33121 [extracellular] + pmet_HMR_0226_REV [cytosol] → AMP [cytosol] + palmitoleoyl-CoA [cytosol] + PPi [cytosol]. (reversible) (No4), encoded by ACSL1.
- 0.0095785 prot_Q9ULC5 [extracellular] + pmet_HMR_0226_REV [cytosol] → AMP [cytosol] + palmitoleoyl-CoA [cytosol] + PPi [cytosol]. (reversible) (No5), encoded by ACSL5.
- 0.00023148 prot_O95573 [extracellular] + pmet_HMR_0226 [cytosol] → ATP [cytosol] + CoA [cytosol] + palmitolate [cytosol]. (No2), encoded by ACSL3.
- 0.00023148 prot_O14975 [extracellular] + pmet_HMR_0226 [cytosol] → ATP [cytosol] + CoA [cytosol] + palmitolate [cytosol]. (No3), encoded by SLC27A2.
- 0.00023148 prot_P33121 [extracellular] + pmet_HMR_0226 [cytosol] → ATP [cytosol] + CoA [cytosol] + palmitolate [cytosol]. (No4), encoded by ACSL1.
- 0.00023148 prot_Q9ULC5 [extracellular] + pmet_HMR_0226 [cytosol] → ATP [cytosol] + CoA [cytosol] + palmitolate [cytosol]. (No5), encoded by ACSL5.
- 7-hexadecenoyl-CoA + AMP + PPi → pmet_HMR_0233 in the cytosol. (arm), encoded by ACSL4 or ACSL3 or SLC27A2 or ACSL1 or ACSL5.
- 0.00023148 prot_O60488 [extracellular] + pmet_HMR_0233 [cytosol] → 7-palmitoleic acid [cytosol] + ATP [cytosol] + CoA [cytosol]. (No1), encoded by ACSL4.
- 7-palmitoleic acid + ATP + CoA → pmet_HMR_0233_REV in the cytosol. (reversible) (arm), encoded by ACSL4 or ACSL3 or SLC27A2 or ACSL1 or ACSL5.
- 0.0095785 prot_O60488 [extracellular] + pmet_HMR_0233_REV [cytosol] → 7-hexadecenoyl-CoA [cytosol] + AMP [cytosol] + PPi [cytosol]. (reversible) (No1), encoded by ACSL4.
- 0.0095785 prot_O95573 [extracellular] + pmet_HMR_0233_REV [cytosol] → 7-hexadecenoyl-CoA [cytosol] + AMP [cytosol] + PPi [cytosol]. (reversible) (No2), encoded by ACSL3.
- 0.0095785 prot_O14975 [extracellular] + pmet_HMR_0233_REV [cytosol] → 7-hexadecenoyl-CoA [cytosol] + AMP [cytosol] + PPi [cytosol]. (reversible) (No3), encoded by SLC27A2.
- 0.0095785 prot_P33121 [extracellular] + pmet_HMR_0233_REV [cytosol] → 7-hexadecenoyl-CoA [cytosol] + AMP [cytosol] + PPi [cytosol]. (reversible) (No4), encoded by ACSL1.
- 0.0095785 prot_Q9ULC5 [extracellular] + pmet_HMR_0233_REV [cytosol] → 7-hexadecenoyl-CoA [cytosol] + AMP [cytosol] + PPi [cytosol]. (reversible) (No5), encoded by ACSL5.
- 0.00023148 prot_O95573 [extracellular] + pmet_HMR_0233 [cytosol] → 7-palmitoleic acid [cytosol] + ATP [cytosol] + CoA [cytosol]. (No2), encoded by ACSL3.
- 0.00023148 prot_O14975 [extracellular] + pmet_HMR_0233 [cytosol] → 7-palmitoleic acid [cytosol] + ATP [cytosol] + CoA [cytosol]. (No3), encoded by SLC27A2.
- 0.00023148 prot_P33121 [extracellular] + pmet_HMR_0233 [cytosol] → 7-palmitoleic acid [cytosol] + ATP [cytosol] + CoA [cytosol]. (No4), encoded by ACSL1.
- 0.00023148 prot_Q9ULC5 [extracellular] + pmet_HMR_0233 [cytosol] → 7-palmitoleic acid [cytosol] + ATP [cytosol] + CoA [cytosol]. (No5), encoded by ACSL5.
- AMP + heptadecanoyl-CoA + PPi → pmet_HMR_0237 in the cytosol. (arm), encoded by ACSL4 or ACSL3 or SLC27A2 or ACSL1 or ACSL5.
- 0.00023148 prot_O60488 [extracellular] + pmet_HMR_0237 [cytosol] → ATP [cytosol] + CoA [cytosol] + margaric acid [cytosol]. (No1), encoded by ACSL4.
- ATP + CoA + margaric acid → pmet_HMR_0237_REV in the cytosol. (reversible) (arm), encoded by ACSL4 or ACSL3 or SLC27A2 or ACSL1 or ACSL5.
- 0.0095785 prot_O60488 [extracellular] + pmet_HMR_0237_REV [cytosol] → AMP [cytosol] + heptadecanoyl-CoA [cytosol] + PPi [cytosol]. (reversible) (No1), encoded by ACSL4.
- 0.0095785 prot_O95573 [extracellular] + pmet_HMR_0237_REV [cytosol] → AMP [cytosol] + heptadecanoyl-CoA [cytosol] + PPi [cytosol]. (reversible) (No2), encoded by ACSL3.
- 0.0095785 prot_O14975 [extracellular] + pmet_HMR_0237_REV [cytosol] → AMP [cytosol] + heptadecanoyl-CoA [cytosol] + PPi [cytosol]. (reversible) (No3), encoded by SLC27A2.
- 0.0095785 prot_P33121 [extracellular] + pmet_HMR_0237_REV [cytosol] → AMP [cytosol] + heptadecanoyl-CoA [cytosol] + PPi [cytosol]. (reversible) (No4), encoded by ACSL1.
- 0.0095785 prot_Q9ULC5 [extracellular] + pmet_HMR_0237_REV [cytosol] → AMP [cytosol] + heptadecanoyl-CoA [cytosol] + PPi [cytosol]. (reversible) (No5), encoded by ACSL5.
- 0.00023148 prot_O95573 [extracellular] + pmet_HMR_0237 [cytosol] → ATP [cytosol] + CoA [cytosol] + margaric acid [cytosol]. (No2), encoded by ACSL3.
- 0.00023148 prot_O14975 [extracellular] + pmet_HMR_0237 [cytosol] → ATP [cytosol] + CoA [cytosol] + margaric acid [cytosol]. (No3), encoded by SLC27A2.
- 0.00023148 prot_P33121 [extracellular] + pmet_HMR_0237 [cytosol] → ATP [cytosol] + CoA [cytosol] + margaric acid [cytosol]. (No4), encoded by ACSL1.
- 0.00023148 prot_Q9ULC5 [extracellular] + pmet_HMR_0237 [cytosol] → ATP [cytosol] + CoA [cytosol] + margaric acid [cytosol]. (No5), encoded by ACSL5.
- (10Z)-heptadecenoic acid + ATP + CoA → pmet_HMR_0241 in the cytosol. (arm), encoded by ACSL4 or ACSL3 or SLC27A2 or ACSL1 or ACSL5.
- 0.0095785 prot_O60488 [extracellular] + pmet_HMR_0241 [cytosol] → (10Z)-heptadecenoyl-CoA [cytosol] + AMP [cytosol] + PPi [cytosol]. (No1), encoded by ACSL4.
- (10Z)-heptadecenoyl-CoA + AMP + PPi → pmet_HMR_0241_REV in the cytosol. (reversible) (arm), encoded by ACSL4 or ACSL3 or SLC27A2 or ACSL1 or ACSL5.
- 0.00023148 prot_O60488 [extracellular] + pmet_HMR_0241_REV [cytosol] → (10Z)-heptadecenoic acid [cytosol] + ATP [cytosol] + CoA [cytosol]. (reversible) (No1), encoded by ACSL4.
- 0.00023148 prot_O95573 [extracellular] + pmet_HMR_0241_REV [cytosol] → (10Z)-heptadecenoic acid [cytosol] + ATP [cytosol] + CoA [cytosol]. (reversible) (No2), encoded by ACSL3.
- 0.00023148 prot_O14975 [extracellular] + pmet_HMR_0241_REV [cytosol] → (10Z)-heptadecenoic acid [cytosol] + ATP [cytosol] + CoA [cytosol]. (reversible) (No3), encoded by SLC27A2.
- 0.00023148 prot_P33121 [extracellular] + pmet_HMR_0241_REV [cytosol] → (10Z)-heptadecenoic acid [cytosol] + ATP [cytosol] + CoA [cytosol]. (reversible) (No4), encoded by ACSL1.
- 0.00023148 prot_Q9ULC5 [extracellular] + pmet_HMR_0241_REV [cytosol] → (10Z)-heptadecenoic acid [cytosol] + ATP [cytosol] + CoA [cytosol]. (reversible) (No5), encoded by ACSL5.
- 0.0095785 prot_O95573 [extracellular] + pmet_HMR_0241 [cytosol] → (10Z)-heptadecenoyl-CoA [cytosol] + AMP [cytosol] + PPi [cytosol]. (No2), encoded by ACSL3.
- 0.0095785 prot_O14975 [extracellular] + pmet_HMR_0241 [cytosol] → (10Z)-heptadecenoyl-CoA [cytosol] + AMP [cytosol] + PPi [cytosol]. (No3), encoded by SLC27A2.
- 0.0095785 prot_P33121 [extracellular] + pmet_HMR_0241 [cytosol] → (10Z)-heptadecenoyl-CoA [cytosol] + AMP [cytosol] + PPi [cytosol]. (No4), encoded by ACSL1.
- 0.0095785 prot_Q9ULC5 [extracellular] + pmet_HMR_0241 [cytosol] → (10Z)-heptadecenoyl-CoA [cytosol] + AMP [cytosol] + PPi [cytosol]. (No5), encoded by ACSL5.
- 9-heptadecenoyl-CoA + AMP + PPi → pmet_HMR_0245 in the cytosol. (arm), encoded by ACSL4 or ACSL3 or SLC27A2 or ACSL1 or ACSL5.
- 0.00023148 prot_O60488 [extracellular] + pmet_HMR_0245 [cytosol] → 9-heptadecylenic acid [cytosol] + ATP [cytosol] + CoA [cytosol]. (No1), encoded by ACSL4.
- 9-heptadecylenic acid + ATP + CoA → pmet_HMR_0245_REV in the cytosol. (reversible) (arm), encoded by ACSL4 or ACSL3 or SLC27A2 or ACSL1 or ACSL5.
- 0.0095785 prot_O60488 [extracellular] + pmet_HMR_0245_REV [cytosol] → 9-heptadecenoyl-CoA [cytosol] + AMP [cytosol] + PPi [cytosol]. (reversible) (No1), encoded by ACSL4.
- 0.0095785 prot_O95573 [extracellular] + pmet_HMR_0245_REV [cytosol] → 9-heptadecenoyl-CoA [cytosol] + AMP [cytosol] + PPi [cytosol]. (reversible) (No2), encoded by ACSL3.
- 0.0095785 prot_O14975 [extracellular] + pmet_HMR_0245_REV [cytosol] → 9-heptadecenoyl-CoA [cytosol] + AMP [cytosol] + PPi [cytosol]. (reversible) (No3), encoded by SLC27A2.
- 0.0095785 prot_P33121 [extracellular] + pmet_HMR_0245_REV [cytosol] → 9-heptadecenoyl-CoA [cytosol] + AMP [cytosol] + PPi [cytosol]. (reversible) (No4), encoded by ACSL1.
- 0.0095785 prot_Q9ULC5 [extracellular] + pmet_HMR_0245_REV [cytosol] → 9-heptadecenoyl-CoA [cytosol] + AMP [cytosol] + PPi [cytosol]. (reversible) (No5), encoded by ACSL5.
- 0.00023148 prot_O95573 [extracellular] + pmet_HMR_0245 [cytosol] → 9-heptadecylenic acid [cytosol] + ATP [cytosol] + CoA [cytosol]. (No2), encoded by ACSL3.
- 0.00023148 prot_O14975 [extracellular] + pmet_HMR_0245 [cytosol] → 9-heptadecylenic acid [cytosol] + ATP [cytosol] + CoA [cytosol]. (No3), encoded by SLC27A2.
- 0.00023148 prot_P33121 [extracellular] + pmet_HMR_0245 [cytosol] → 9-heptadecylenic acid [cytosol] + ATP [cytosol] + CoA [cytosol]. (No4), encoded by ACSL1.
- 0.00023148 prot_Q9ULC5 [extracellular] + pmet_HMR_0245 [cytosol] → 9-heptadecylenic acid [cytosol] + ATP [cytosol] + CoA [cytosol]. (No5), encoded by ACSL5.
- AMP + PPi + stearoyl-CoA → pmet_HMR_0249 in the cytosol. (arm), encoded by ACSL4 or ACOT2 or ACSL3 or SLC27A2 or ACSL1 or ACOT4 or ACSL5.
- 0.00023148 prot_O60488 [extracellular] + pmet_HMR_0249 [cytosol] → ATP [cytosol] + CoA [cytosol] + stearate [cytosol]. (No1), encoded by ACSL4.
- ATP + CoA + stearate → pmet_HMR_0249_REV in the cytosol. (reversible) (arm), encoded by ACSL4 or ACOT2 or ACSL3 or SLC27A2 or ACSL1 or ACOT4 or ACSL5.
- 0.0095785 prot_O60488 [extracellular] + pmet_HMR_0249_REV [cytosol] → AMP [cytosol] + PPi [cytosol] + stearoyl-CoA [cytosol]. (reversible) (No1), encoded by ACSL4.
- 8.4175e-07 prot_P49753 [extracellular] + pmet_HMR_0249_REV [cytosol] → AMP [cytosol] + PPi [cytosol] + stearoyl-CoA [cytosol]. (reversible) (No2), encoded by ACOT2.
- 0.0095785 prot_O95573 [extracellular] + pmet_HMR_0249_REV [cytosol] → AMP [cytosol] + PPi [cytosol] + stearoyl-CoA [cytosol]. (reversible) (No3), encoded by ACSL3.
- 0.0095785 prot_O14975 [extracellular] + pmet_HMR_0249_REV [cytosol] → AMP [cytosol] + PPi [cytosol] + stearoyl-CoA [cytosol]. (reversible) (No4), encoded by SLC27A2.
- 0.0095785 prot_P33121 [extracellular] + pmet_HMR_0249_REV [cytosol] → AMP [cytosol] + PPi [cytosol] + stearoyl-CoA [cytosol]. (reversible) (No5), encoded by ACSL1.
- 8.4175e-07 prot_Q8N9L9 [extracellular] + pmet_HMR_0249_REV [cytosol] → AMP [cytosol] + PPi [cytosol] + stearoyl-CoA [cytosol]. (reversible) (No6), encoded by ACOT4.
- 0.0095785 prot_Q9ULC5 [extracellular] + pmet_HMR_0249_REV [cytosol] → AMP [cytosol] + PPi [cytosol] + stearoyl-CoA [cytosol]. (reversible) (No7), encoded by ACSL5.
- pmet_HMR_0249 [cytosol] + 0.01462 prot_P49753 [extracellular] → ATP [cytosol] + CoA [cytosol] + stearate [cytosol]. (No2), encoded by ACOT2.
- 0.00023148 prot_O95573 [extracellular] + pmet_HMR_0249 [cytosol] → ATP [cytosol] + CoA [cytosol] + stearate [cytosol]. (No3), encoded by ACSL3.
- 0.00023148 prot_O14975 [extracellular] + pmet_HMR_0249 [cytosol] → ATP [cytosol] + CoA [cytosol] + stearate [cytosol]. (No4), encoded by SLC27A2.
- 0.00023148 prot_P33121 [extracellular] + pmet_HMR_0249 [cytosol] → ATP [cytosol] + CoA [cytosol] + stearate [cytosol]. (No5), encoded by ACSL1.
- pmet_HMR_0249 [cytosol] + 0.01462 prot_Q8N9L9 [extracellular] → ATP [cytosol] + CoA [cytosol] + stearate [cytosol]. (No6), encoded by ACOT4.
- 0.00023148 prot_Q9ULC5 [extracellular] + pmet_HMR_0249 [cytosol] → ATP [cytosol] + CoA [cytosol] + stearate [cytosol]. (No7), encoded by ACSL5.
- (13Z)-octadecenoic acid + ATP + CoA → pmet_HMR_0255 in the cytosol. (arm), encoded by ACSL4 or ACSL3 or SLC27A2 or ACSL1 or ACSL5.
- 0.0095785 prot_O60488 [extracellular] + pmet_HMR_0255 [cytosol] → (13Z)-octadecenoyl-CoA [cytosol] + AMP [cytosol] + PPi [cytosol]. (No1), encoded by ACSL4.
- (13Z)-octadecenoyl-CoA + AMP + PPi → pmet_HMR_0271 in the cytosol. (arm), encoded by ACSL4 or ACSL3 or SLC27A2 or ACSL1 or ACSL5.
- 0.00023148 prot_O60488 [extracellular] + pmet_HMR_0271 [cytosol] → (7Z)-octadecenoic acid [cytosol] + ATP [cytosol] + CoA [cytosol]. (No1), encoded by ACSL4.
- (7Z)-octadecenoic acid + ATP + CoA → pmet_HMR_0271_REV in the cytosol. (reversible) (arm), encoded by ACSL4 or ACSL3 or SLC27A2 or ACSL1 or ACSL5.

Subsystem: Fatty acid activation (cytosolic)